Pathway: Steroid degradation - Amycolatopsis sp. AA4
KEGG pathway amyc00984
Organism: Amycolatopsis sp. AA4 (Prokaryotes > Bacteria > Actinomycetota > Amycolatopsis)
Genes are placed on KEGG's reference pathway by orthology. The organism may not use every step.
Class: Metabolism > Xenobiotics biodegradation and metabolism

## Reactions
Cholesterol => Cholest-4-en-3-one. Cholesterol + Oxygen <=> Cholest-4-en-3-one + Hydrogen peroxide (R01459, EC 1.1.3.6). Catalysed by cholesterol oxidase: CU254_32335, CU254_33500, CU254_02440.
Cholest-4-en-3-one => Delta4-Dafachronic acid. Cholest-4-en-3-one + 6 Reduced ferredoxin + 6 H+ + 3 Oxygen <=> Delta4-Dafachronic acid + 6 Oxidized ferredoxin + 4 H2O (R11357, EC 1.14.15.29). Catalysed by cholest-4-en-3-one 26-monooxygenase: CU254_10555.
Androstenedione => Androsta-1,4-diene-3,17-dione. Androstenedione + Acceptor <=> Androsta-1,4-diene-3,17-dione + Reduced acceptor (R09884, EC 1.3.99.4). Catalysed by 3-oxosteroid 1-dehydrogenase: CU254_10450, CU254_23430, CU254_24040.
Androsta-1,4-diene-3,17-dione => 9alpha-Hydroxyandrosta-1,4-diene-3,17-dione. Androsta-1,4-diene-3,17-dione + 2 Reduced ferredoxin + 2 H+ + Oxygen <=> 9alpha-Hydroxyandrosta-1,4-diene-3,17-dione + 2 Oxidized ferredoxin + H2O (R09860, EC 1.14.15.30). Catalysed by 3-ketosteroid 9alpha-monooxygenase subunit A: CU254_23475, CU254_10445; 3-ketosteroid 9alpha-monooxygenase subunit B: CU254_10435, CU254_23465.
3-Hydroxy-9,10-secoandrosta-1,3,5(10)-triene-9,17-dione => 3,4-Dihydroxy-9,10-secoandrosta-1,3,5(10)-triene-9,17-dione. 3-Hydroxy-9,10-secoandrosta-1,3,5(10)-triene-9,17-dione + Reduced FMN + Oxygen <=> 3,4-Dihydroxy-9,10-secoandrosta-1,3,5(10)-triene-9,17-dione + FMN + H2O (R09819, EC 1.14.14.12). Catalysed by 3-hydroxy-9,10-secoandrosta-1,3,5(10)-triene-9,17-dione monooxygenase: CU254_10460, CU254_23460; 3-hydroxy-9,10-secoandrosta-1,3,5(10)-triene-9,17-dione monooxygenase reductase component: CU254_10475, CU254_23440.
3,4-Dihydroxy-9,10-secoandrosta-1,3,5(10)-triene-9,17-dione => 3-Hydroxy-5,9,17-trioxo-4,5:9,10-disecoandrosta-1(10),2-dien-4-oate. 3,4-Dihydroxy-9,10-secoandrosta-1,3,5(10)-triene-9,17-dione + Oxygen <=> 3-Hydroxy-5,9,17-trioxo-4,5:9,10-disecoandrosta-1(10),2-dien-4-oate (R04597, EC 1.13.11.25). Catalysed by 3,4-dihydroxy-9,10-secoandrosta-1,3,5(10)-triene-9,17-dione 4,5-dioxygenase: CU254_10470, CU254_23455.
3-Hydroxy-5,9,17-trioxo-4,5:9,10-disecoandrosta-1(10),2-dien-4-oate => 3-[(3aS,4S,7aS)-7a-Methyl-1,5-dioxo-octahydro-1H-inden-4-yl]propanoate. 3-Hydroxy-5,9,17-trioxo-4,5:9,10-disecoandrosta-1(10),2-dien-4-oate + H2O <=> 3-[(3aS,4S,7aS)-7a-Methyl-1,5-dioxo-octahydro-1H-inden-4-yl]propanoate + (2Z,4Z)-2-Hydroxyhexa-2,4-dienoate (R09883, EC 3.7.1.17). Catalysed by 4,5:9,10-diseco-3-hydroxy-5,9,17-trioxoandrosta-1(10),2-diene-4-oate hydrolase: CU254_10465.
3-[(3aS,4S,7aS)-7a-Methyl-1,5-dioxo-octahydro-1H-inden-4-yl]propanoate => 3-[(3aS,4S,7aS)-7a-Methyl-1,5-dioxo-octahydro-1H-inden-4-yl]propanoyl-CoA. ATP + 3-[(3aS,4S,7aS)-7a-Methyl-1,5-dioxo-octahydro-1H-inden-4-yl]propanoate + CoA <=> AMP + Diphosphate + 3-[(3aS,4S,7aS)-7a-Methyl-1,5-dioxo-octahydro-1H-inden-4-yl]propanoyl-CoA (R10769, EC 6.2.1.41). Catalysed by HIP---CoA ligase: CU254_23990.
5alpha-Androstane-3,17-dione => Androstenedione. 5alpha-Androstane-3,17-dione + Acceptor <=> Androstenedione + Reduced acceptor (R01834, EC 1.3.99.5). Catalysed by 3-oxo-5alpha-steroid 4-dehydrogenase: CU254_23445, CU254_10455.
5-Androstene-3,17-dione <=> Androstenedione (R09955, EC 5.3.3.1). Catalysed by steroid Delta-isomerase: CU254_23470, CU254_17015, CU254_27500.
